# Phosphonate and phosphinate metabolism - Escherichia coli LF82
KEGG pathway elf00440
Organism: Escherichia coli LF82 (Prokaryotes > Bacteria > Enterobacteria > Escherichia)
The steps and any description are KEGG's general ones. This genome's genes are matched to them by orthology.
Class: Metabolism > Metabolism of other amino acids

## Reactions
* Methylphosphonate => alpha-D-Ribose 1-methylphosphonate 5-triphosphate. ATP + Methylphosphonate <=> alpha-D-Ribose 1-methylphosphonate 5-triphosphate + Adenine (R10185, EC 2.7.8.37). Catalysed by alpha-D-ribose 1-methylphosphonate 5-triphosphate synthase subunit PhnL: phnL (LF82_1651); alpha-D-ribose 1-methylphosphonate 5-triphosphate synthase subunit PhnI: phnI (LF82_1648); alpha-D-ribose 1-methylphosphonate 5-triphosphate synthase subunit PhnH: phnH (LF82_1647); alpha-D-ribose 1-methylphosphonate 5-triphosphate synthase subunit PhnG: phnG (LF82_1646).
* alpha-D-Ribose 1-methylphosphonate 5-triphosphate => alpha-D-Ribose 1-methylphosphonate 5-phosphate. alpha-D-Ribose 1-methylphosphonate 5-triphosphate + H2O <=> alpha-D-Ribose 1-methylphosphonate 5-phosphate + Diphosphate (R10186, EC 3.6.1.63). Catalysed by alpha-D-ribose 1-methylphosphonate 5-triphosphate diphosphatase: phnM (LF82_1652).
* alpha-D-Ribose 1-methylphosphonate 5-phosphate => Methane + alpha-D-Ribose 1,2-cyclic phosphate 5-phosphate. alpha-D-Ribose 1-methylphosphonate 5-phosphate + S-Adenosyl-L-methionine + Reduced acceptor <=> alpha-D-Ribose 1,2-cyclic phosphate 5-phosphate + Methane + L-Methionine + 5'-Deoxyadenosine + Acceptor (R10204, EC 4.7.1.1). Catalysed by alpha-D-ribose 1-methylphosphonate 5-phosphate C-P lyase: phnJ (LF82_1649).
* alpha-D-Ribose 1,2-cyclic phosphate 5-phosphate => D-Ribose 1,5-bisphosphate. alpha-D-Ribose 1,2-cyclic phosphate 5-phosphate + H2O <=> D-Ribose 1,5-bisphosphate (R10205, EC 3.1.4.55). Catalysed by phosphoribosyl 1,2-cyclic phosphate phosphodiesterase: phnP (LF82_1655).
* 2-Aminoethylphosphonate => 2-Acetamidoethylphosphonate. Acetyl-CoA + 2-Aminoethylphosphonate <=> 2-Acetamidoethylphosphonate + CoA (R11479, EC 2.3.1.280). Catalysed by (aminoalkyl)phosphonate N-acetyltransferase / [protein]-L-lysine N-acetyltransferase: phnO (LF82_1654).
